incomplete reductive TCA cycle in an organism or community that the file does not name
Subsystem of Oscillatoria-nigro-viridis (paromita98/RECONSTRUCTION-OF-GENOME-SCALE-METABOLIC-MODEL), a genome-scale metabolic model of an organism or community that the file does not name. It holds 11 reactions and 4 genes.

1. (S)-malate:NAD+ oxidoreductase, EC 1.1.1.37
   NAD + L-Malate <=> H+ + NADH + Oxaloacetate  (cytosol)
   Genes: NC_019729_1_5493174_5493995

2. (S)-malate hydro-lyase (fumarate-forming), EC 4.2.1.2
   L-Malate <=> H2O + Fumarate  (cytosol)
   Genes: NC_019729_1_2563492_2564862

3. fumarate reductase, EC 1.3.5.1
   Fumarate + Menaquinol 8 => Succinate + Menaquinone 8  (cytosol)

4. Succinate:CoA ligase (ADP-forming), EC 6.2.1.5
   ATP + CoA + Succinate <=> Phosphate + ADP + Succinyl-CoA  (cytosol)

5. fumarate reductase complex (i.e. FRD, involved in anaerobic respiration, repressed in aerobic respiration), EC 1.3.5.1
   Succinate + Ubiquinone-8 => Fumarate + Ubiquinol-8  (cytosol)
   Genes: NC_019729_1_870793_869066

6. fumarate reductase, EC 1.3.5.1
   Fumarate + 2-Demethylmenaquinol 8 => Succinate + 2-Demethylmenaquinone 8  (cytosol)

7. Succinic dehydrogenase, EC 1.3.5.1
   Succinate + Ubiquinone-6 => Fumarate + Ubiquinol-6  (cytosol)
   Genes: NC_019729_1_870793_869066

8. succinate dehydrogenase (menaquinol 7:0 proton), EC 1.3.5.1
   Fumarate [cytosol] + mql7 [extracellular space] <=> Succinate [cytosol] + Menaquinone 7 [extracellular space]

9. succinate dehydrogenase (methylmenaquinol 7: 0proton), EC 1.3.5.1
   Fumarate [cytosol] + methymenaquinol 7 [extracellular space] => Succinate [cytosol] + methylmenaquinone 7 [extracellular space]

10. Itaconate:CoA ligase (ADP-forming), EC 6.2.1.5
   H+ + ATP + CoA + Itaconate <=> Phosphate + ADP + Itaconyl-CoA  (cytosol)

11. pyruvate ferredoxin oxidoreductase, EC 1.2.7.1
   H+ + CO2 + Acetyl-CoA + 2 Reducedferredoxin <=> Pyruvate + CoA + 2 Oxidizedferredoxin  (cytosol)
   Genes: NC_019729_1_1688221_1691799

Genes: NC_019729_1_5493174_5493995, NC_019729_1_2563492_2564862, NC_019729_1_1688221_1691799, NC_019729_1_870793_869066